1423802.4 (emmamglass/ProbioticsAndWomensHealth): Phenylalanine, tyrosine and tryptophan biosynthesis
Organism: Lentilactobacillus senioris DSM 24302 = JCM 17472
4 reactions and 6 genes.
The model file names no subsystems; reactions are grouped by the subsystem or pathway that their identifiers have in BiGG, VMH, KEGG or MetaCyc, so a group may be only a fragment of its pathway.
The model names genes by KEGG entries, such as pru:PRU_0284. These are probably homologs, not this organism's own genes.

reaction | equation | compartment | EC | gene rule | PMID
rxn19253_c: L-Arogenate hydro-lyase (decarboxylating) | Pretyrosine + H+ → H2O + CO2 + L-Phenylalanine | cytosol | 4.2.1.51, 4.2.1.91 | pru:PRU_0284 or ful:C4N20_13790 or pub:SAR11_1068 or peg:E5R92_00700 | -
rxn38274_c: ANPRT | Anthranilate + PRPP → N-5-phosphoribosyl-anthranilate + PPi + H+ | cytosol | 2.4.2.18 | daa:AKL17_1428 | -
rxn37694_c: L-arogenate:2-oxoglutarate aminotransferase | Oxaloacetate + Pretyrosine ⇌ L-Aspartate + Prephenate | cytosol | 2.6.1.57, 2.6.1.78 | mdv:C5Q96_00430 | -
rxn33346_c: Prephenate Dehydratase | Prephenate + H+ → H2O + CO2 + Phenylpyruvate | cytosol | 4.2.1.51, 4.2.1.91 | pru:PRU_0284 or ful:C4N20_13790 or pub:SAR11_1068 or peg:E5R92_00700 | -